Suppl1_candida_albicans_GSMM (mohammadmirhakkak/Calbicans_LRhamnosus_EpithelialCells_Interaction): Glyoxylate and dicarboxylate metabolism
Organism: an organism or community that the file does not name
4 reactions.
The model file names no subsystems; reactions are grouped by the subsystem or pathway that their identifiers have in BiGG, VMH, KEGG or MetaCyc, so a group may be only a fragment of its pathway.

- oxygen + D-ribulose-1,5-bisphosphate => 3-phospho-D-glycerate + 2-phosphoglycolate in the cytosol. D-Ribulose 1,5-bisphosphate oxygenase, no gene assigned.
- dihydroxyfumarate => CO2 + 3-hydroxypyruvate in the cytosol. rxn01012, no gene assigned.
- CO2 + 2-hydroxy-3-oxoadipate <=> 2-oxoglutarate + glyoxylate in the cytosol. 2-oxoglutarate:glyoxylate succinaldehydetransferase (decarboxylating);; 2-Hydroxy-3-oxoadipate glyoxylate-lyase (carboxylating), no gene assigned.
- dihydroxyfumarate <=> Oxaloglycolate in the cytosol. rxn02243, no gene assigned.